A KEGG organism pathway
Organism: Thermosipho africanus (Prokaryotes > Bacteria > Thermotogota > Thermosipho) (part 3 of 5)
The steps and any description are KEGG's general ones. This genome's genes are matched to them by orthology.

## Reaction sequence 33
(5) Orotate + 5-Phospho-alpha-D-ribose 1-diphosphate <=> Orotidine 5'-phosphate. Orotidine 5'-phosphate + Diphosphate <=> Orotate + 5-Phospho-alpha-D-ribose 1-diphosphate (R01870, EC 2.4.2.10). Catalysed by orotate phosphoribosyltransferase: pyrE (THA_512).
(6) Orotidine 5'-phosphate <=> UMP. Orotidine 5'-phosphate <=> UMP + CO2 (R00965, EC 4.1.1.23). Catalysed by orotidine-5'-phosphate decarboxylase: pyrF (THA_511).

## Reaction sequence 34 (genes listed for only part of it)
(1) UDP <=> dUDP. Reaction R02018 (THA_675), as in step 7 of reaction sequence 27.
(2) dUDP <=> dUTP. Reaction R02331 (THA_778), as in step 8 of reaction sequence 27.
(3) dUTP <=> dUMP. Reaction R02100. No gene is listed for this step.
(4) dUMP <=> dTMP. 5,10-Methylenetetrahydrofolate + dUMP + NADPH + H+ <=> Tetrahydrofolate + dTMP + NADP+ (R06613, EC 2.1.1.148). Catalysed by thymidylate synthase (FAD): thyX (THA_203).
(5) dTMP <=> dTDP. ATP + dTMP <=> ADP + dTDP (R02094, EC 2.7.4.9). Catalysed by dTMP kinase: THA_1196.
(6) dTDP <=> dTTP. ATP + dTDP <=> ADP + dTTP (R02093, EC 2.7.4.6). Catalysed by nucleoside-diphosphate kinase: THA_778.

## Reaction sequence 35 (genes listed for only part of it)
(1) L-Valine <=> 3-Methyl-2-oxobutanoic acid. L-Valine + 2-Oxoglutarate <=> 3-Methyl-2-oxobutanoic acid + L-Glutamate (R01214, EC 2.6.1.42). Catalysed by branched-chain amino acid aminotransferase: THA_913.
(2) 3-Methyl-2-oxobutanoic acid <=> 2-Dehydropantoate. 5,10-Methylenetetrahydrofolate + 3-Methyl-2-oxobutanoic acid + H2O <=> Tetrahydrofolate + 2-Dehydropantoate (R01226, EC 2.1.2.11). Catalysed by 3-methyl-2-oxobutanoate hydroxymethyltransferase: panB (THA_1647).
(3) 2-Dehydropantoate <=> (R)-Pantoate. Reaction R02472. No gene is listed for this step.
(4) New starting compound: L-Aspartate <=> beta-Alanine. L-Aspartate <=> beta-Alanine + CO2 (R00489, EC 4.1.1.11). Catalysed by aspartate 1-decarboxylase: panD (THA_577).
(5) (R)-Pantoate + beta-Alanine <=> Pantothenate. ATP + (R)-Pantoate + beta-Alanine <=> AMP + Diphosphate + Pantothenate (R02473, EC 6.3.2.1). Catalysed by pantoate--beta-alanine ligase: panC (THA_1817).

## Reaction sequence 36 (genes listed for only part of it)
(1) AMP <=> IMP. Reaction R00181. No gene is listed for this step.
(2) IMP <=> Inosine. IMP + H2O <=> Inosine + Orthophosphate (R01126, EC 3.1.3.5). Catalysed by 5'/3'-nucleotidase: surE (THA_973); 5'-nucleotidase / UDP-sugar diphosphatase: THA_358.
(3) From the substrate of step 1: AMP <=> Adenosine. AMP + H2O <=> Adenosine + Orthophosphate (R00183, EC 3.1.3.5). Catalysed by 5'/3'-nucleotidase: surE; 5'-nucleotidase / UDP-sugar diphosphatase: THA_358.
(4) Adenosine <=> Inosine. Adenosine + H2O <=> Inosine + Ammonia (R01560, EC 3.5.4.4). Catalysed by purine-nucleoside/S-methyl-5'-thioadenosine phosphorylase / adenosine deaminase: THA_11.
(5) Inosine <=> Hypoxanthine. Inosine + Orthophosphate <=> Hypoxanthine + alpha-D-Ribose 1-phosphate (R01863, EC 2.4.2.1). Catalysed by purine-nucleoside phosphorylase: THA_1859, THA_957; purine-nucleoside/S-methyl-5'-thioadenosine phosphorylase / adenosine deaminase: THA_11.
(6) Hypoxanthine <=> Xanthine. Reaction R01768 or R01769. No gene is listed for this step.
(7) Xanthine <=> Urate. Reaction R02103 or R02107. No gene is listed for this step.

## Reaction sequence 37
(1) Dimethylallyl diphosphate + Isopentenyl diphosphate <=> Geranyl diphosphate. Dimethylallyl diphosphate + Isopentenyl diphosphate <=> Diphosphate + Geranyl diphosphate (R01658, EC 2.5.1.1). Catalysed by geranylgeranyl diphosphate synthase, type I: THA_1508.
(2) Geranyl diphosphate + Isopentenyl diphosphate <=> trans,trans-Farnesyl diphosphate. Geranyl diphosphate + Isopentenyl diphosphate <=> Diphosphate + trans,trans-Farnesyl diphosphate (R02003, EC 2.5.1.10). Catalysed by geranylgeranyl diphosphate synthase, type I: THA_1508.
(3) trans,trans-Farnesyl diphosphate + Isopentenyl diphosphate <=> Geranylgeranyl diphosphate. trans,trans-Farnesyl diphosphate + Isopentenyl diphosphate <=> Diphosphate + Geranylgeranyl diphosphate (R02061, EC 2.5.1.29). Catalysed by geranylgeranyl diphosphate synthase, type I: THA_1508.

## Reaction sequence 38 (genes listed for only part of it)
(1) 5-(2-Hydroxyethyl)-4-methylthiazole <=> 4-Methyl-5-(2-phosphooxyethyl)thiazole. Reaction R04448. No gene is listed for this step.
(2) New starting compound: 4-Amino-5-hydroxymethyl-2-methylpyrimidine <=> 4-Amino-2-methyl-5-(phosphooxymethyl)pyrimidine. ATP + 4-Amino-5-hydroxymethyl-2-methylpyrimidine <=> ADP + 4-Amino-2-methyl-5-(phosphooxymethyl)pyrimidine (R03471, EC 2.7.1.49). Catalysed by hydroxymethylpyrimidine kinase / phosphomethylpyrimidine kinase / thiamine-phosphate diphosphorylase: THA_1801.
(3) 4-Amino-2-methyl-5-(phosphooxymethyl)pyrimidine <=> 4-Amino-5-hydroxymethyl-2-methylpyrimidine diphosphate. Reaction R04509 (THA_1801), as in step 7 of reaction sequence 32.
(4) 4-Amino-5-hydroxymethyl-2-methylpyrimidine diphosphate + 4-Methyl-5-(2-phosphooxyethyl)thiazole <=> Thiamin monophosphate. 4-Amino-5-hydroxymethyl-2-methylpyrimidine diphosphate + 4-Methyl-5-(2-phosphooxyethyl)thiazole <=> Diphosphate + Thiamin monophosphate (R03223, EC 2.5.1.3). Catalysed by hydroxymethylpyrimidine kinase / phosphomethylpyrimidine kinase / thiamine-phosphate diphosphorylase: THA_1801.

## Reaction sequence 39 (genes listed for only part of it)
(1) D-Glucose 1-phosphate <=> dTDP-glucose. dTTP + D-Glucose 1-phosphate <=> Diphosphate + dTDP-glucose (R02328, EC 2.7.7.24). Catalysed by glucose-1-phosphate thymidylyltransferase: THA_1113, rfbA (THA_870).
(2) dTDP-glucose <=> dTDP-4-oxo-6-deoxy-D-glucose. dTDP-glucose <=> dTDP-4-oxo-6-deoxy-D-glucose + H2O (R06513, EC 4.2.1.46). Catalysed by dTDP-glucose 4,6-dehydratase: rfbB (THA_867).
(3) dTDP-4-oxo-6-deoxy-D-glucose <=> dTDP-4-amino-4,6-dideoxy-D-glucose. Reaction R02773. No gene is listed for this step.
(4) dTDP-4-amino-4,6-dideoxy-D-glucose <=> dTDP-4-acetamido-4,6-dideoxy-D-glucose. Acetyl-CoA + dTDP-4-amino-4,6-dideoxy-D-glucose <=> CoA + dTDP-4-acetamido-4,6-dideoxy-D-glucose (R10174, EC 2.3.1.209). Catalysed by dTDP-4-amino-4,6-dideoxy-D-glucose acyltransferase: THA_868.

## Reaction sequence 40 (genes listed for only part of it)
(1) L-Methionine <=> S-Adenosyl-L-methionine. Orthophosphate + Diphosphate + S-Adenosyl-L-methionine <=> ATP + L-Methionine + H2O (R00177, EC 2.5.1.6). Catalysed by S-adenosylmethionine synthetase: metK (THA_108).
(2) S-Adenosyl-L-methionine <=> S-Adenosyl-L-homocysteine. Reaction R04858. No gene is listed for this step.
(3) S-Adenosyl-L-homocysteine <=> L-Homocysteine. S-Adenosyl-L-homocysteine + H2O <=> Adenosine + L-Homocysteine (R00192, EC 3.13.2.1). Catalysed by adenosylhomocysteinase: ahcY (THA_99).
(4) L-Serine + L-Homocysteine <=> L-Cystathionine. Reaction R01290. No gene is listed for this step.

## Reaction sequence 41 (genes listed for only part of it)
(1) L-Arginine <=> Agmatine. Reaction R00566. No gene is listed for this step.
(2) Agmatine <=> Putrescine. Reaction R01157. No gene is listed for this step.
(3) New starting compound: S-Adenosyl-L-methionine <=> S-Adenosylmethioninamine. S-Adenosyl-L-methionine + H+ <=> S-Adenosylmethioninamine + CO2 (R00178, EC 4.1.1.50). Catalysed by S-adenosylmethionine decarboxylase: speD (THA_1404).
(4) S-Adenosylmethioninamine + Putrescine <=> Spermidine. S-Adenosylmethioninamine + Putrescine <=> 5'-Methylthioadenosine + Spermidine (R01920, EC 2.5.1.16). Catalysed by spermidine synthase: speE (THA_1403).

## Reaction sequence 42 (genes listed for only part of it)
(1) Propanoyl-CoA <=> (S)-Methylmalonyl-CoA. Reaction R01859. No gene is listed for this step.
(2) (S)-Methylmalonyl-CoA <=> (R)-Methylmalonyl-CoA. (R)-Methylmalonyl-CoA <=> (S)-Methylmalonyl-CoA (R02765, EC 5.1.99.1). Catalysed by methylmalonyl-CoA/ethylmalonyl-CoA epimerase: THA_1419.
(3) (R)-Methylmalonyl-CoA <=> Succinyl-CoA (R00833, EC 5.4.99.2). Catalysed by methylmalonyl-CoA mutase, N-terminal domain: THA_155; methylmalonyl-CoA mutase, C-terminal domain: THA_1415.

## Reaction sequence 43 (genes listed for only part of it)
(1) Phosphatidate <=> CDP-diacylglycerol. CTP + Phosphatidate <=> Diphosphate + CDP-diacylglycerol (R01799, EC 2.7.7.41). Catalysed by phosphatidate cytidylyltransferase: cdsA (THA_1621).
(2) CDP-diacylglycerol <=> Phosphatidylserine. CDP-diacylglycerol + L-Serine <=> CMP + Phosphatidylserine (R01800, EC 2.7.8.8). Catalysed by CDP-diacylglycerol---serine O-phosphatidyltransferase: THA_1129.
(3) Phosphatidylserine <=> Phosphatidylethanolamine. Reaction R02055. No gene is listed for this step.

## Reaction sequence 44
(1) Starch <=> D-Glucose 1-phosphate. Starch + Orthophosphate <=> Amylose + D-Glucose 1-phosphate (R02111, EC 2.4.1.1). Catalysed by glycogen phosphorylase: THA_70; pullulanase: pulA (THA_835).
(2) D-Glucose 1-phosphate <=> D-Glucose 6-phosphate (R08639, EC 5.4.2.2). Catalysed by phosphoglucomutase: THA_1027.

## Reaction sequence 45 (genes listed for only part of it)
(1) GMP <=> Guanosine. GMP + H2O <=> Guanosine + Orthophosphate (R01227, EC 3.1.3.5). Catalysed by 5'/3'-nucleotidase: surE; 5'-nucleotidase / UDP-sugar diphosphatase: THA_358.
(2) Guanosine <=> Guanine. Guanosine + Orthophosphate <=> Guanine + alpha-D-Ribose 1-phosphate (R02147, EC 2.4.2.1). Catalysed by purine-nucleoside phosphorylase: THA_1859, THA_957; purine-nucleoside/S-methyl-5'-thioadenosine phosphorylase / adenosine deaminase: THA_11.
(3) Guanine <=> Xanthine. Reaction R01676. No gene is listed for this step.
(4) Xanthine <=> Urate. Reaction R02103 or R02107. No gene is listed for this step.

## Further reactions
* Hexanoyl-CoA <=> trans-Hex-2-enoyl-CoA. Hexanoyl-CoA + FAD <=> trans-Hex-2-enoyl-CoA + FADH2 (R04751, EC 1.3.8.1). Catalysed by butyryl-CoA dehydrogenase: THA_730.
* 3-Oxohexanoyl-CoA <=> Butanoyl-CoA + Acetyl-CoA. Acetyl-CoA + Butanoyl-CoA <=> CoA + 3-Oxohexanoyl-CoA (R01177, EC 2.3.1.9). Catalysed by acetyl-CoA C-acetyltransferase: THA_1440.
* Butanoyl-CoA <=> Crotonoyl-CoA. Butanoyl-CoA + FAD <=> FADH2 + Crotonoyl-CoA (R01175, EC 1.3.8.1). Catalysed by butyryl-CoA dehydrogenase: THA_730.
* Acetoacetyl-CoA <=> Acetyl-CoA. 2 Acetyl-CoA <=> CoA + Acetoacetyl-CoA (R00238, EC 2.3.1.9). Catalysed by acetyl-CoA C-acetyltransferase: THA_1440.
* Malonyl-CoA + Acyl-carrier protein <=> Malonyl-[acyl-carrier protein]. Malonyl-CoA + Acyl-carrier protein <=> CoA + Malonyl-[acyl-carrier protein] (R01626, EC 2.3.1.39). Catalysed by [acyl-carrier-protein] S-malonyltransferase: fabD (THA_1796).
* Pyruvate <=> Phosphoenolpyruvate. ATP + Pyruvate + Orthophosphate <=> AMP + Phosphoenolpyruvate + Diphosphate (R00206, EC 2.7.9.1). Catalysed by pyruvate, orthophosphate dikinase: ppdK (THA_393).
* Succinyl-CoA <=> 2-Oxoglutarate. 2 Reduced ferredoxin + Succinyl-CoA + CO2 + 2 H+ <=> 2 Oxidized ferredoxin + 2-Oxoglutarate + CoA (R01197, EC 1.2.7.11, 1.2.7.3). Catalysed by 2-oxoglutarate/2-oxoacid ferredoxin oxidoreductase subunit alpha: THA_190, THA_1977, vorB; 2-oxoglutarate/2-oxoacid ferredoxin oxidoreductase subunit beta: THA_1978, THA_335, THA_97; 2-oxoglutarate ferredoxin oxidoreductase subunit delta: THA_191, THA_337; 2-oxoglutarate ferredoxin oxidoreductase subunit gamma: porG (THA_334), THA_96.
* (R)-3-Hydroxybutanoyl-CoA <=> Crotonoyl-CoA. (R)-3-Hydroxybutanoyl-CoA <=> Crotonoyl-CoA + H2O (R03027, EC 4.2.1.55). Catalysed by 3-hydroxybutyryl-CoA dehydratase: THA_425.
* (2S)-Ethylmalonyl-CoA <=> (2R)-Ethylmalonyl-CoA (R09979, EC 5.1.99.1). Catalysed by methylmalonyl-CoA/ethylmalonyl-CoA epimerase: THA_1419.
* 2-Oxoglutarate <=> L-Glutamate. L-Glutamate + NADP+ + H2O <=> 2-Oxoglutarate + Ammonia + NADPH + H+ (R00248, EC 1.4.1.13, 1.4.1.3). Catalysed by glutamate dehydrogenase (NAD(P)+): THA_550; glutamate synthase (NADPH) small chain: THA_1683.
* D-Erythrose 4-phosphate + Glycerone phosphate <=> Sedoheptulose 1,7-bisphosphate. Sedoheptulose 1,7-bisphosphate <=> Glycerone phosphate + D-Erythrose 4-phosphate (R01829, EC 4.1.2.13). Catalysed by fructose-bisphosphate aldolase, class II: THA_1613.
* 5'-Methylthioadenosine <=> 5-Methylthio-D-ribose. 5'-Methylthioadenosine + H2O <=> Adenine + 5-Methylthio-D-ribose (R01401, EC 3.2.2.9). Catalysed by adenosylhomocysteine nucleosidase: THA_793.
* 5'-Methylthioadenosine <=> S-Methyl-5-thio-D-ribose 1-phosphate. 5'-Methylthioadenosine + Orthophosphate <=> Adenine + S-Methyl-5-thio-D-ribose 1-phosphate (R01402, EC 2.4.2.28). Catalysed by purine-nucleoside/S-methyl-5'-thioadenosine phosphorylase / adenosine deaminase: THA_11.
* S-Methyl-5-thio-D-ribose 1-phosphate <=> S-Methyl-5-thio-D-ribulose 1-phosphate (R04420, EC 5.3.1.23). Catalysed by methylthioribose-1-phosphate isomerase: mtnA (THA_488).
* 2,3-Dimethyl-5-phytylquinol <=> gamma-Tocopherol (R07502, EC 5.5.1.24). Catalysed by tocopherol cyclase: THA_709.
* 2-Methyl-6-phytylquinol <=> delta-Tocopherol (R07503, EC 5.5.1.24). Catalysed by tocopherol cyclase: THA_709.
* 6-Geranylgeranyl-2,3-dimethylbenzene-1,4-diol <=> gamma-Tocotrienol. gamma-Tocotrienol <=> 6-Geranylgeranyl-2,3-dimethylbenzene-1,4-diol (R10624, EC 5.5.1.24). Catalysed by tocopherol cyclase: THA_709.
* 6-Geranylgeranyl-2-methylbenzene-1,4-diol <=> delta-Tocotrienol. delta-Tocotrienol <=> 6-Geranylgeranyl-2-methylbenzene-1,4-diol (R10623, EC 5.5.1.24). Catalysed by tocopherol cyclase: THA_709.
* (S)-3-Methyl-2-oxopentanoic acid <=> L-Isoleucine. L-Isoleucine + 2-Oxoglutarate <=> (S)-3-Methyl-2-oxopentanoic acid + L-Glutamate (R02199, EC 2.6.1.42). Catalysed by branched-chain amino acid aminotransferase: THA_913.
* CTP + D-Ribitol 5-phosphate <=> CDP-ribitol. CTP + D-Ribitol 5-phosphate <=> Diphosphate + CDP-ribitol (R02921, EC 2.7.7.40). Catalysed by D-ribitol-5-phosphate cytidylyltransferase: THA_220.
* L-2-Aminoadipate <=> 2-Oxoadipate. L-2-Aminoadipate + 2-Oxoglutarate <=> 2-Oxoadipate + L-Glutamate (R01939, EC 2.6.1.39). Catalysed by 2-aminoadipate transaminase: THA_342.
* L-Histidinol phosphate <=> L-Histidinol. L-Histidinol phosphate + H2O <=> L-Histidinol + Orthophosphate (R03013, EC 3.1.3.15). Catalysed by histidinol-phosphatase (PHP family): THA_992.
* Hydroxypyruvate <=> D-Glycerate. D-Glycerate + NAD+ <=> Hydroxypyruvate + NADH + H+ (R01388, EC 1.1.1.26, 1.1.1.81). Catalysed by glyoxylate reductase: THA_1150; hydroxypyruvate reductase: serA (THA_345).
* D-Glycerate <=> 2-Phospho-D-glycerate. D-Glycerate + ATP <=> 2-Phospho-D-glycerate + ADP (R08572, EC 2.7.1.165). Catalysed by glycerate 2-kinase: THA_302.
* alpha-D-Glucose 6-phosphate <=> beta-D-Glucose 6-phosphate (R02739, EC 5.3.1.9). Catalysed by glucose-6-phosphate isomerase: THA_139.
* L-Glutamate <=> L-Glutamyl-tRNA(Glu). tRNA(Glu) + L-Glutamate + ATP <=> L-Glutamyl-tRNA(Glu) + Diphosphate + AMP (R05578, EC 6.1.1.24). Catalysed by nondiscriminating glutamyl-tRNA synthetase: gltX2 (THA_1563), gltX1 (THA_282).
* Glyoxylate + L-Glutamate <=> 2-Oxoglutarate + Glycine. Glycine + 2-Oxoglutarate <=> Glyoxylate + L-Glutamate (R00372, EC 2.6.1.-). Catalysed by 2-aminoadipate transaminase: THA_342.
* Glyoxylate <=> Glycine. L-Alanine + Glyoxylate <=> Pyruvate + Glycine (R00369, EC 2.6.1.-). Catalysed by 2-aminoadipate transaminase: THA_342.
* Hydroxypyruvate <=> D-Glycerate. D-Glycerate + NADP+ <=> Hydroxypyruvate + NADPH + H+ (R01392, EC 1.1.1.81). Catalysed by hydroxypyruvate reductase: serA.
* Uridine <=> alpha-D-Ribose 1-phosphate. Uridine + Orthophosphate <=> Uracil + alpha-D-Ribose 1-phosphate (R01876, EC 2.4.2.2). Catalysed by pyrimidine-nucleoside phosphorylase: THA_136.
* D-Ribulose 1-phosphate <=> Glycerone phosphate. D-Ribulose 1-phosphate <=> Glycerone phosphate + Glycolaldehyde (R12696, EC 4.1.2.17). Catalysed by L-fuculose-phosphate aldolase: THA_156.
* UDP-glucose <=> UDP-glucuronate. UDP-glucose + H2O + 2 NAD+ <=> UDP-glucuronate + 2 NADH + 2 H+ (R00286, EC 1.1.1.22). Catalysed by UDPglucose 6-dehydrogenase: THA_883.
* L-Cystathionine <=> L-Homocysteine. L-Cystathionine + H2O <=> L-Homocysteine + Ammonia + Pyruvate (R01286, EC 4.4.1.13). Catalysed by cysteine-S-conjugate beta-lyase: patB (THA_1699).
* L-Homocysteine <=> L-Methionine. 5-Methyltetrahydrofolate + L-Homocysteine <=> Tetrahydrofolate + L-Methionine (R00946, EC 2.1.1.13). Catalysed by 5-methyltetrahydrofolate--homocysteine methyltransferase: THA_1094.
* L-Leucine <=> 4-Methyl-2-oxopentanoate. L-Leucine + 2-Oxoglutarate <=> 4-Methyl-2-oxopentanoate + L-Glutamate (R01090, EC 2.6.1.42). Catalysed by branched-chain amino acid aminotransferase: THA_913.
* Oxaloacetate <=> L-Aspartate. L-Aspartate + 2-Oxoglutarate <=> Oxaloacetate + L-Glutamate (R00355, EC 2.6.1.1). Catalysed by aspartate aminotransferase: THA_1465, THA_761.
* N-Acetyl-L-glutamate 5-semialdehyde <=> N-Acetylornithine. N-Acetylornithine + 2-Oxoglutarate <=> N-Acetyl-L-glutamate 5-semialdehyde + L-Glutamate (R02283, EC 2.6.1.11). Catalysed by acetylornithine/N-succinyldiaminopimelate aminotransferase: THA_176.
* Anthraniloyl-CoA <=> 2-Methylquinolin-4-ol. Anthraniloyl-CoA + 2 Malonyl-CoA <=> 2-Methylquinolin-4-ol + 3 CO2 + 3 CoA (R12049, EC 2.3.1.-). Catalysed by acyl carrier protein: acpP2 (THA_1870), acpP1 (THA_549).
* Indoleglycerol phosphate <=> Indole. Indoleglycerol phosphate <=> Indole + D-Glyceraldehyde 3-phosphate (R02340, EC 4.2.1.20). Catalysed by tryptophan synthase beta chain: THA_1014, THA_1948.
* 7,8-Dihydroneopterin 3'-triphosphate <=> 6-Carboxy-5,6,7,8-tetrahydropterin. 7,8-Dihydroneopterin 3'-triphosphate + H2O <=> 6-Carboxy-5,6,7,8-tetrahydropterin + Acetaldehyde + Triphosphate (R09959, EC 4.1.2.50). Catalysed by 6-pyruvoyltetrahydropterin/6-carboxytetrahydropterin synthase: queD (THA_1600).
* Shikimate <=> Shikimate 3-phosphate. ATP + Shikimate <=> ADP + Shikimate 3-phosphate (R02412, EC 2.7.1.71). Catalysed by shikimate kinase: aroK (THA_723).
* 5,10-Methylenetetrahydrofolate <=> 5-Methyltetrahydrofolate. 5-Methyltetrahydrofolate + NAD+ <=> 5,10-Methylenetetrahydrofolate + NADH + H+ (R07168, EC 1.5.1.54). Catalysed by methylenetetrahydrofolate reductase (NADH): THA_1096.
* Thiamin monophosphate <=> Thiamine. Thiamin monophosphate + H2O <=> Thiamine + Orthophosphate (R02135, EC 3.1.3.1, 3.1.3.100). Catalysed by alkaline phosphatase: THA_489, THA_825; ribosome biogenesis GTPase / thiamine phosphate phosphatase: rsgA (THA_1778).
* Thiamine <=> Thiamin diphosphate. ATP + Thiamine <=> AMP + Thiamin diphosphate (R00619, EC 2.7.6.2). Catalysed by thiamine pyrophosphokinase: THA_252.
* 2-trans,6-trans-Farnesal <=> Farnesoic acid. 2-trans,6-trans-Farnesal + NAD+ + H2O <=> Farnesoic acid + NADH + H+ (R08146, EC 1.2.1.3). Catalysed by aldehyde dehydrogenase (NAD+): THA_125.
* 5,6-Dihydrouracil <=> 3-Ureidopropionate. 5,6-Dihydrouracil + H2O <=> 3-Ureidopropionate (R02269, EC 3.5.2.2). Catalysed by dihydropyrimidinase: THA_349.
* (R)-5,6-Dihydrothymine <=> (R)-3-Ureidoisobutyrate. (R)-5,6-Dihydrothymine + H2O <=> (R)-3-Ureidoisobutyrate (R03055, EC 3.5.2.2). Catalysed by dihydropyrimidinase: THA_349.
* Dethiobiotin <=> Biotin. Dethiobiotin + Sulfur donor + 2 S-Adenosyl-L-methionine + 2 e- + 2 H+ <=> Biotin + 2 L-Methionine + 2 5'-Deoxyadenosine (R01078, EC 2.8.1.6). Catalysed by biotin synthase: THA_1804.
* Starch <=> Maltodextrin. Starch + n H2O <=> (n+1) Maltodextrin (R11261, EC 3.2.1.68). Catalysed by isoamylase: glgX (THA_1380).
* (Gal)1 (GlcNAc)2 (S)1 <=> (Gal)1 (GlcNAc)1 (S)1. G13074 + H2O <=> G01391 + N-Acetyl-D-glucosamine (R07809, EC 3.2.1.52). Catalysed by hexosaminidase: THA_1479.
* (Gal)1 (GlcNAc)2 (S)2 <=> (Gal)1 (GlcNAc)1 (S)1. G13073 + H2O <=> G01391 + N-Acetyl-D-glucosamine 6-sulfate (R07810, EC 3.2.1.52). Catalysed by hexosaminidase: THA_1479.
* S-Adenosyl-L-homocysteine <=> S-Ribosyl-L-homocysteine. S-Adenosyl-L-homocysteine + H2O <=> S-Ribosyl-L-homocysteine + Adenine (R00194, EC 3.2.2.9). Catalysed by adenosylhomocysteine nucleosidase: THA_793.
* 7,8-Dihydroneopterin 3'-triphosphate <=> 6-Pyruvoyltetrahydropterin. 7,8-Dihydroneopterin 3'-triphosphate <=> 6-Pyruvoyltetrahydropterin + Triphosphate (R04286, EC 4.2.3.12). Catalysed by 6-pyruvoyltetrahydropterin/6-carboxytetrahydropterin synthase: queD.
* Glycine + NAD+ <=> ADP-5-ethyl-4-methylthiazole-2-carboxylate. NAD+ + Glycine + Hydrogen sulfide <=> Nicotinamide + ADP-5-ethyl-4-methylthiazole-2-carboxylate + 3 H2O (R12026, EC 2.4.2.59). Catalysed by sulfide-dependent adenosine diphosphate thiazole synthase: THA_1798.
* Ammonia <=> L-Glutamine. ATP + L-Glutamate + Ammonia <=> ADP + Orthophosphate + L-Glutamine (R00253, EC 6.3.1.2). Catalysed by glutamine synthetase: glnA1 (THA_1251), glnA2 (THA_1841).
* Carbamoyl phosphate <=> L-Citrulline. Carbamoyl phosphate + L-Ornithine <=> Orthophosphate + L-Citrulline (R01398, EC 2.1.3.3). Catalysed by ornithine carbamoyltransferase: argF (THA_1105).
* Indoleglycerol phosphate <=> L-Tryptophan. L-Serine + Indoleglycerol phosphate <=> L-Tryptophan + D-Glyceraldehyde 3-phosphate + H2O (R02722, EC 4.2.1.20). Catalysed by tryptophan synthase beta chain: THA_1014, THA_1948.
* (2R)-O-Phospho-3-sulfolactate <=> (2R)-3-Sulfolactate. (2R)-O-Phospho-3-sulfolactate + H2O <=> (2R)-3-Sulfolactate + Orthophosphate (R05789, EC 3.1.3.71). Catalysed by 2-phosphosulfolactate phosphatase: THA_762.
* L-Tyrosine <=> 3-(4-Hydroxyphenyl)pyruvate. L-Tyrosine + 2-Oxoglutarate <=> 3-(4-Hydroxyphenyl)pyruvate + L-Glutamate (R00734, EC 2.6.1.1). Catalysed by aspartate aminotransferase: THA_1465, THA_761.
* Propanoyl-CoA <=> Propenoyl-CoA. Electron-transferring flavoprotein + Propanoyl-CoA <=> Reduced electron-transferring flavoprotein + Propenoyl-CoA (R04432, EC 1.3.8.1). Catalysed by butyryl-CoA dehydrogenase: THA_730.
* O-Phospho-L-homoserine <=> L-Threonine. O-Phospho-L-homoserine + H2O <=> L-Threonine + Orthophosphate (R01466, EC 4.2.3.1). Catalysed by threonine synthase: thrC (THA_1665).
* L-Serine <=> Pyruvate. L-Serine <=> Pyruvate + Ammonia (R00220, EC 4.3.1.17). Catalysed by L-serine dehydratase: sdaA1 (THA_524), sdaB (THA_525).
* 3-Aminopropanal <=> beta-Alanine. 3-Aminopropanal + NAD+ + H2O <=> beta-Alanine + NADH + H+ (R00904, EC 1.2.1.3). Catalysed by aldehyde dehydrogenase (NAD+): THA_125.
* UDP-N-acetyl-alpha-D-glucosamine <=> UDP-N-acetyl-2-amino-2-deoxy-D-glucuronate. UDP-N-acetyl-alpha-D-glucosamine + 2 NAD+ + H2O <=> UDP-N-acetyl-2-amino-2-deoxy-D-glucuronate + 2 NADH + 2 H+ (R00421, EC 1.1.1.136). Catalysed by UDP-N-acetyl-D-glucosamine dehydrogenase: THA_1681.
* UDP-N-acetyl-2-amino-2-deoxy-D-glucuronate <=> UDP-2-acetamido-2-deoxy-alpha-D-ribo-hex-3-uluronate. UDP-N-acetyl-2-amino-2-deoxy-D-glucuronate + NAD+ <=> UDP-2-acetamido-2-deoxy-alpha-D-ribo-hex-3-uluronate + NADH + H+ (R10140, EC 1.1.1.335). Catalysed by UDP-N-acetyl-2-amino-2-deoxyglucuronate dehydrogenase: THA_1334.
* Decaprenol phosphate + UDP-N-acetyl-D-glucosamine <=> GlcNAc-pyrophosphoryldecaprenol. UDP-N-acetyl-D-glucosamine + Decaprenol phosphate <=> UMP + GlcNAc-pyrophosphoryldecaprenol (R12075, EC 2.7.8.35). Catalysed by UDP-GlcNAc:undecaprenyl-phosphate/decaprenyl-phosphate GlcNAc-1-phosphate transferase: THA_586, THA_902.
* 1D-myo-Inositol 3-phosphate <=> myo-Inositol. 1D-myo-Inositol 3-phosphate + H2O <=> myo-Inositol + Orthophosphate (R01187, EC 3.1.3.25). Catalysed by myo-inositol-1(or 4)-monophosphatase: THA_1561.
* N4-Acetylaminobutanal <=> 4-Acetamidobutanoate. N4-Acetylaminobutanal + NAD+ + H2O <=> 4-Acetamidobutanoate + NADH + H+ (R05050, EC 1.2.1.3). Catalysed by aldehyde dehydrogenase (NAD+): THA_125.
* Adenylyl sulfate <=> 3'-Phosphoadenylyl sulfate. ATP + Adenylyl sulfate <=> ADP + 3'-Phosphoadenylyl sulfate (R00509, EC 2.7.1.25). Catalysed by adenylylsulfate kinase: THA_402.
* 1-Acyl-sn-glycerol 3-phosphate <=> Phosphatidate. Phosphatidate + CoA <=> 1-Acyl-sn-glycerol 3-phosphate + Acyl-CoA (R02241, EC 2.3.1.51). Catalysed by 1-acyl-sn-glycerol-3-phosphate acyltransferase: THA_364.
* Octanoyl-[acp] <=> [Glycine cleavage system H]-N6-octanoyl-L-lysine. Octanoyl-[acp] + Glycine cleavage system H <=> [Glycine cleavage system H]-N6-octanoyl-L-lysine + Acyl-carrier protein (R12428, EC 2.3.1.181). Catalysed by lipoyl(octanoyl) transferase: THA_580.
* 2,5-Dioxopentanoate <=> 2-Oxoglutarate. 2,5-Dioxopentanoate + NADP+ + H2O <=> 2-Oxoglutarate + NADPH + H+ (R00264, EC 1.2.1.3). Catalysed by aldehyde dehydrogenase (NAD+): THA_125.
* Phenylpyruvate <=> L-Phenylalanine. L-Phenylalanine + 2-Oxoglutarate <=> Phenylpyruvate + L-Glutamate (R00694, EC 2.6.1.1). Catalysed by aspartate aminotransferase: THA_1465, THA_761.
* alpha-D-Glucose 6-phosphate <=> D-Glucose 1-phosphate. D-Glucose 1-phosphate <=> alpha-D-Glucose 6-phosphate (R00959, EC 5.4.2.2). Catalysed by phosphoglucomutase: THA_1027.
* L-Ornithine <=> D-Ornithine (R00672, EC 5.1.1.12). Catalysed by ornithine racemase: THA_276.
* L-Ornithine <=> Putrescine. L-Ornithine <=> Putrescine + CO2 (R00670, EC 4.1.1.17). Catalysed by ornithine decarboxylase: THA_1674.
* UDP-N-acetyl-alpha-D-glucosamine <=> UDP-N-acetyl-D-mannosamine (R00420, EC 5.1.3.14). Catalysed by UDP-N-acetylglucosamine 2-epimerase (non-hydrolysing): THA_937.
* Ubiquinone + NADH + H+ => Ubiquinol + NAD+. Ubiquinone + NADH + H+ + 4 H+ <=> Ubiquinol + NAD+ + 4 H+ (R11945, EC 7.1.1.2). Catalysed by NADH-quinone oxidoreductase subunit B: THA_1686; NADH-quinone oxidoreductase subunit C: THA_1685; NADH-quinone oxidoreductase subunit D: THA_1684; NADH-quinone oxidoreductase subunit E: THA_1555, THA_1559; NADH-quinone oxidoreductase subunit F: THA_1556; NADH-quinone oxidoreductase subunit H: THA_1687.
* D-Ribose 5-phosphate <=> 5-Phospho-alpha-D-ribose 1-diphosphate. ATP + D-Ribose 5-phosphate <=> AMP + 5-Phospho-alpha-D-ribose 1-diphosphate (R01049, EC 2.7.6.1). Catalysed by ribose-phosphate pyrophosphokinase: THA_396.
* D-Ribose 5-phosphate + D-Glyceraldehyde 3-phosphate + L-Glutamine <=> Pyridoxal phosphate. D-Ribose 5-phosphate + D-Glyceraldehyde 3-phosphate + L-Glutamine <=> Pyridoxal phosphate + L-Glutamate + 3 H2O + Orthophosphate (R10089, EC 4.3.3.6). Catalysed by pyridoxal 5'-phosphate synthase pdxS subunit: THA_154; pyridoxal 5'-phosphate synthase pdxT subunit: THA_153.
* 2-Oxoadipate <=> Glutaryl-CoA. 2-Oxoadipate + CoA + NAD+ <=> Glutaryl-CoA + CO2 + NADH + H+ (R01933, EC 1.2.1.-). Catalysed by dihydrolipoyl dehydrogenase: lpdA.
* 4,4'-Diaponeurosporenic acid <=> Glucosyl-4,4'-diaponeurosporenoate (R07655, EC 2.4.1.-). Catalysed by 4,4'-diaponeurosporenoate glycosyltransferase: THA_702.
* Malonyl-[acyl-carrier protein] + Hexadecanoyl-[acp] <=> 3-Oxostearoyl-[acp]. Hexadecanoyl-[acp] + Malonyl-[acyl-carrier protein] <=> 3-Oxostearoyl-[acp] + Acyl-carrier protein + CO2 (R07762, EC 2.3.1.179). Catalysed by 3-oxoacyl-[acyl-carrier-protein] synthase II: fabF.
* 3-Oxostearoyl-[acp] <=> (3R)-3-Hydroxyoctadecanoyl-[acyl-carrier protein]. 3-Oxostearoyl-[acp] + NADPH + H+ <=> (3R)-3-Hydroxyoctadecanoyl-[acyl-carrier protein] + NADP+ (R07763, EC 1.1.1.100). Catalysed by 3-oxoacyl-[acyl-carrier protein] reductase: fabG.
* (3R)-3-Hydroxyoctadecanoyl-[acyl-carrier protein] <=> (2E)-Octadecenoyl-[acp]. (3R)-3-Hydroxyoctadecanoyl-[acyl-carrier protein] <=> (2E)-Octadecenoyl-[acp] + H2O (R07764, EC 2.3.1.-, 4.2.1.-). Catalysed by 3-hydroxyacyl-[acyl-carrier-protein] dehydratase: THA_1793.
* (2E)-Octadecenoyl-[acp] <=> Octadecanoyl-[acyl-carrier protein]. (2E)-Octadecenoyl-[acp] + NADH + H+ <=> Octadecanoyl-[acyl-carrier protein] + NAD+ (R07765, EC 1.3.1.9). Catalysed by enoyl-[acyl-carrier protein] reductase II: THA_1794.
* Pantetheine 4'-phosphate <=> Dephospho-CoA. Dephospho-CoA + H2O <=> Pantetheine 4'-phosphate + AMP (R03036, EC 3.6.1.9). Catalysed by nucleoside triphosphate diphosphatase: THA_1765.
* Butanoyl-CoA <=> Acetoacetyl-CoA. Butanoyl-CoA + Acetoacetate <=> Butanoic acid + Acetoacetyl-CoA (R01365, EC 2.8.3.9). Catalysed by acetate CoA/acetoacetate CoA-transferase alpha subunit: THA_1442; acetate CoA/acetoacetate CoA-transferase beta subunit: THA_1441.

The pathway described above: Metabolic pathways - Thermosipho africanus
KEGG pathway taf01100
